One subsystem of Generated by homology with MetaCyc database (JunGeng/Microbiota-D3), a genome-scale metabolic model of Bacteroides ovatus: 7 reactions and 8 genes.

reaction | equation | compartment | EC | gene rule | PMID
2,3-bisphosphoglycerate-independent phosphoglycerate mutase;2,3-bisphosphoglycerate-dependent phosphoglycerate mutase;cofactor-independent phosphoglycerate mutase | 2-phospho-D-glycerate <=> 3-phospho-D-glycerate | system | 5.4.2.12 | gpmI [WP_004298240.1] or Bovatus_RS11580 [WP_004323558.1] | -
phosphoglycerate kinase;3-phosphoglycerate kinase | ATP + 3-phospho-D-glycerate <=> ADP + 3-phospho-D-glyceroyl-phosphate | system | 2.7.2.3 | Bovatus_RS08545 [WP_004300866.1] | -
glyceraldehyde-3-phosphate dehydrogenase;NAD-dependent glyceraldehyde-3-phosphate dehydrogenase;NAD+-dependent glyceraldehyde-3-phosphate dehydrogenase;glyceraldehyde 3-phosphate dehydrogenase | D-glyceraldehyde 3-phosphate + NAD+ + phosphate <=> 3-phospho-D-glyceroyl-phosphate + NADH + H+ | system | 1.2.1.12 | gap [WP_004301776.1] | -
transketolase;D-fructose 6-phosphate:D-glyceraldehyde-3-phosphate glycolaldehydetransferase | D-erythrose 4-phosphate + D-xylulose 5-phosphate <=> beta-D-fructofuranose 6-phosphate + D-glyceraldehyde 3-phosphate | system | 2.2.1.1 | Bovatus_RS00995 [WP_004297449.1] | -
enolase;phosphoglycerate enolase;phosphopyruvate hydratase | 2-phospho-D-glycerate <=> phosphoenolpyruvate + H2O | system | 4.2.1.11 | eno [WP_004302046.1] | -
pyruvate kinase | ADP + phosphoenolpyruvate + H+ => ATP + pyruvate | system | 2.7.1.40 | pyk [WP_004296524.1] | -
D-lactate dehydrogenase | NADH + H+ + pyruvate => (R)-lactate + NAD+ | system | 1.1.1.28 | Bovatus_RS08095 [WP_004300772.1] | -

Genes: gap, Bovatus_RS08095, gpmI, Bovatus_RS11580, Bovatus_RS00995, eno, Bovatus_RS08545, pyk

Subsystem: superpathway of glucose and xylose degradation